Reactions with no subsystem in an organism or community that the file does not name (part 40 of 106)
Subsystem of modelKMX_PH20 (edkerk/pcSecYeastSpecies), a genome-scale metabolic model of an organism or community that the file does not name. It holds 17129 reactions and 738 genes.

8504. r_KLMA_40359_SP_degradation
   27 ATP + 27 H2O + KLMA 40359 sp => 27 H+ + 27 ADP + 27 phosphate + L-serine + L-glutamate + 3 L-alanine + L-asparagine + 2 L-cysteine + L-tryptophan + L-methionine + 2 L-leucine + L-valine + 2 L-isoleucine + L-lysine + L-proline + 2 L-phenylalanine + 2 L-tyrosine  (cytoplasm)

8505. r_KLMA_40361_SP_degradation
   27 ATP + 27 H2O + KLMA 40361 sp => 27 H+ + 27 ADP + 27 phosphate + 3 L-serine + 2 L-glutamate + L-glutamine + L-alanine + L-asparagine + L-arginine + L-methionine + L-leucine + 2 L-isoleucine + L-lysine + 6 L-phenylalanine + L-tyrosine  (cytoplasm)

8506. r_KLMA_40391_SP_degradation
   27 ATP + 27 H2O + KLMA 40391 sp => 27 H+ + 27 ADP + 27 phosphate + L-glycine + L-serine + 2 L-glutamine + 2 L-aspartate + 3 L-alanine + L-arginine + L-methionine + 2 L-leucine + 3 L-valine + 2 L-isoleucine + L-lysine + L-proline + L-tyrosine  (cytoplasm)

8507. r_KLMA_40404_subunit_degradation
   668 ATP + 668 H2O + KLMA 40404 subunit => 668 H+ + 668 ADP + 668 phosphate + 44 L-glycine + 26 L-serine + 32 L-glutamate + 20 L-glutamine + 28 L-aspartate + 48 L-alanine + 23 L-asparagine + 18 L-arginine + 33 L-threonine + 9 L-cysteine + 6 L-tryptophan + 8 L-methionine + 33 L-leucine + 44 L-valine + 37 L-isoleucine + 36 L-lysine + 21 L-proline + 9 L-histidine + 23 L-phenylalanine + 17 L-tyrosine  (cytoplasm)

8508. r_KLMA_40436_SP_degradation
   27 ATP + 27 H2O + KLMA 40436 sp => 27 H+ + 27 ADP + 27 phosphate + L-glycine + 3 L-serine + 2 L-glutamate + 2 L-glutamine + L-arginine + L-methionine + 2 L-leucine + 4 L-lysine + 3 L-proline + L-histidine + L-tyrosine  (cytoplasm)

8509. r_KLMA_40445_SP_degradation
   27 ATP + 27 H2O + KLMA 40445 sp => 27 H+ + 27 ADP + 27 phosphate + L-glutamine + 3 L-alanine + L-arginine + 2 L-methionine + L-leucine + 2 L-valine + 3 L-lysine + 2 L-proline + L-histidine + 4 L-phenylalanine + L-tyrosine  (cytoplasm)

8510. r_KLMA_40459_SP_degradation
   27 ATP + 27 H2O + KLMA 40459 sp => 27 H+ + 27 ADP + 27 phosphate + 2 L-serine + L-glutamate + 2 L-glutamine + 2 L-aspartate + 2 L-asparagine + L-arginine + L-cysteine + L-methionine + L-valine + L-isoleucine + L-lysine + L-histidine + 3 L-phenylalanine + 2 L-tyrosine  (cytoplasm)

8511. r_KLMA_40467_SP_degradation
   27 ATP + 27 H2O + KLMA 40467 sp => 27 H+ + 27 ADP + 27 phosphate + 2 L-glycine + L-serine + L-aspartate + L-asparagine + L-arginine + L-cysteine + 2 L-methionine + 4 L-leucine + 3 L-valine + L-isoleucine + L-proline + 2 L-phenylalanine + L-tyrosine  (cytoplasm)

8512. r_KLMA_40468_SP_degradation
   27 ATP + 27 H2O + KLMA 40468 sp => 27 H+ + 27 ADP + 27 phosphate + 2 L-serine + 2 L-glutamine + 3 L-alanine + L-asparagine + 3 L-arginine + 3 L-threonine + L-methionine + L-leucine + 2 L-valine + L-lysine + 2 L-phenylalanine  (cytoplasm)

8513. r_KLMA_40470_subunit_degradation
   557 ATP + 557 H2O + KLMA 40470 subunit => 557 H+ + 557 ADP + 557 phosphate + 31 L-glycine + 26 L-serine + 23 L-glutamate + 14 L-glutamine + 33 L-aspartate + 28 L-alanine + 16 L-asparagine + 19 L-arginine + 31 L-threonine + 2 L-cysteine + 5 L-tryptophan + 10 L-methionine + 35 L-leucine + 31 L-valine + 30 L-isoleucine + 40 L-lysine + 15 L-proline + 7 L-histidine + 16 L-phenylalanine + 18 L-tyrosine  (cytoplasm)

8514. r_KLMA_40471_SP_degradation
   27 ATP + 27 H2O + KLMA 40471 sp => 27 H+ + 27 ADP + 27 phosphate + 2 L-serine + 2 L-glutamate + L-alanine + 2 L-asparagine + L-arginine + L-methionine + 2 L-leucine + 2 L-valine + 3 L-isoleucine + L-lysine + 2 L-proline + L-histidine + L-tyrosine  (cytoplasm)

8515. r_KLMA_40486_SP_degradation
   27 ATP + 27 H2O + KLMA 40486 sp => 27 H+ + 27 ADP + 27 phosphate + 3 L-glycine + L-glutamate + 2 L-alanine + 2 L-asparagine + L-arginine + L-threonine + L-methionine + L-leucine + 2 L-valine + 5 L-lysine + 2 L-proline  (cytoplasm)

8516. r_KLMA_40488_subunit_degradation
   512 ATP + 512 H2O + KLMA 40488 subunit => 512 H+ + 512 ADP + 512 phosphate + 15 L-glycine + 38 L-serine + 22 L-glutamate + 19 L-glutamine + 27 L-aspartate + 17 L-alanine + 26 L-asparagine + 16 L-arginine + 17 L-threonine + 5 L-cysteine + 3 L-tryptophan + 9 L-methionine + 42 L-leucine + 24 L-valine + 33 L-isoleucine + 30 L-lysine + 11 L-proline + 9 L-histidine + 17 L-phenylalanine + 15 L-tyrosine  (cytoplasm)

8517. r_KLMA_40491_SP_degradation
   27 ATP + 27 H2O + KLMA 40491 sp => 27 H+ + 27 ADP + 27 phosphate + 3 L-glycine + 3 L-serine + 3 L-alanine + L-asparagine + L-threonine + L-methionine + L-leucine + 5 L-valine + L-isoleucine + L-lysine + L-phenylalanine  (cytoplasm)

8518. r_KLMA_40509_SP_degradation
   27 ATP + 27 H2O + KLMA 40509 sp => 27 H+ + 27 ADP + 27 phosphate + L-glycine + L-glutamine + 2 L-alanine + 3 L-threonine + L-cysteine + L-tryptophan + L-methionine + L-leucine + 3 L-valine + 3 L-isoleucine + L-lysine + L-proline + 2 L-tyrosine  (cytoplasm)

8519. r_KLMA_40511_SP_degradation
   27 ATP + 27 H2O + KLMA 40511 sp => 27 H+ + 27 ADP + 27 phosphate + 2 L-glycine + 2 L-alanine + L-arginine + L-threonine + L-tryptophan + L-methionine + L-leucine + 2 L-valine + 2 L-lysine + 4 L-proline + 3 L-phenylalanine + L-tyrosine  (cytoplasm)

8520. r_KLMA_40528_SP_degradation
   27 ATP + 27 H2O + KLMA 40528 sp => 27 H+ + 27 ADP + 27 phosphate + 4 L-serine + L-alanine + L-asparagine + L-methionine + 2 L-leucine + L-valine + 2 L-isoleucine + L-proline + 7 L-phenylalanine + L-tyrosine  (cytoplasm)

8521. r_KLMA_40569_SP_degradation
   27 ATP + 27 H2O + KLMA 40569 sp => 27 H+ + 27 ADP + 27 phosphate + L-glycine + 3 L-serine + L-glutamate + L-glutamine + 3 L-alanine + L-asparagine + 3 L-arginine + L-threonine + L-methionine + L-lysine + 3 L-proline + L-phenylalanine + L-tyrosine  (cytoplasm)

8522. r_KLMA_40583_SP_degradation
   27 ATP + 27 H2O + KLMA 40583 sp => 27 H+ + 27 ADP + 27 phosphate + 5 L-serine + L-alanine + 2 L-arginine + L-methionine + 2 L-leucine + 3 L-valine + L-isoleucine + 3 L-lysine + L-proline + L-phenylalanine + L-tyrosine  (cytoplasm)

8523. r_KLMA_40588_subunit_degradation
   750 ATP + 750 H2O + KLMA 40588 subunit => 750 H+ + 750 ADP + 750 phosphate + 18 L-glycine + 58 L-serine + 44 L-glutamate + 13 L-glutamine + 30 L-aspartate + 17 L-alanine + 40 L-asparagine + 31 L-arginine + 36 L-threonine + 13 L-cysteine + 2 L-tryptophan + 14 L-methionine + 39 L-leucine + 35 L-valine + 41 L-isoleucine + 55 L-lysine + 35 L-proline + 8 L-histidine + 29 L-phenylalanine + 20 L-tyrosine  (cytoplasm)

8524. r_KLMA_40592_SP_degradation
   24 ATP + 24 H2O + KLMA 40592 sp => 24 H+ + 24 ADP + 24 phosphate + 2 L-serine + L-alanine + L-asparagine + L-arginine + L-cysteine + L-tryptophan + L-methionine + 6 L-leucine + 2 L-valine + L-isoleucine + L-lysine + L-phenylalanine  (cytoplasm)

8525. r_KLMA_40624_subunit_degradation
   501 ATP + 501 H2O + KLMA 40624 subunit => 501 H+ + 501 ADP + 501 phosphate + 36 L-glycine + 24 L-serine + 26 L-glutamate + 8 L-glutamine + 17 L-aspartate + 34 L-alanine + 23 L-asparagine + 12 L-arginine + 24 L-threonine + 12 L-cysteine + 4 L-tryptophan + 17 L-methionine + 27 L-leucine + 29 L-valine + 28 L-isoleucine + 29 L-lysine + 11 L-proline + 9 L-histidine + 8 L-phenylalanine + 9 L-tyrosine  (cytoplasm)

8526. r_KLMA_40627_SP_degradation
   27 ATP + 27 H2O + KLMA 40627 sp => 27 H+ + 27 ADP + 27 phosphate + L-glycine + 3 L-serine + 3 L-glutamate + L-glutamine + 2 L-aspartate + 2 L-alanine + L-asparagine + 3 L-arginine + L-methionine + L-leucine + L-proline + 2 L-tyrosine  (cytoplasm)

8527. r_KLMA_50001_SP_degradation
   27 ATP + 27 H2O + KLMA 50001 sp => 27 H+ + 27 ADP + 27 phosphate + L-glycine + 5 L-serine + 5 L-glutamate + L-glutamine + 2 L-alanine + 2 L-asparagine + L-methionine + L-leucine + L-valine + L-lysine + L-phenylalanine  (cytoplasm)

8528. r_KLMA_50012_subunit_degradation
   677 ATP + 677 H2O + KLMA 50012 subunit => 677 H+ + 677 ADP + 677 phosphate + 44 L-glycine + 34 L-serine + 36 L-glutamate + 16 L-glutamine + 24 L-aspartate + 53 L-alanine + 25 L-asparagine + 19 L-arginine + 36 L-threonine + 4 L-cysteine + 5 L-tryptophan + 6 L-methionine + 37 L-leucine + 44 L-valine + 36 L-isoleucine + 35 L-lysine + 19 L-proline + 8 L-histidine + 21 L-phenylalanine + 20 L-tyrosine  (cytoplasm)

8529. r_KLMA_50020_SP_degradation
   27 ATP + 27 H2O + KLMA 50020 sp => 27 H+ + 27 ADP + 27 phosphate + L-glycine + 2 L-serine + L-glutamine + L-aspartate + 2 L-asparagine + L-arginine + L-threonine + L-cysteine + L-methionine + 2 L-leucine + 2 L-valine + 2 L-isoleucine + L-lysine + 2 L-proline + L-phenylalanine  (cytoplasm)

8530. r_KLMA_50032_SP_degradation
   27 ATP + 27 H2O + KLMA 50032 sp => 27 H+ + 27 ADP + 27 phosphate + L-glycine + L-serine + L-glutamate + L-aspartate + L-asparagine + L-arginine + 2 L-threonine + L-methionine + 5 L-leucine + L-isoleucine + 3 L-lysine + L-phenylalanine + 2 L-tyrosine  (cytoplasm)

8531. r_KLMA_50050_subunit_degradation
   646 ATP + 646 H2O + KLMA 50050 subunit => 646 H+ + 646 ADP + 646 phosphate + 39 L-glycine + 40 L-serine + 29 L-glutamate + 19 L-glutamine + 24 L-aspartate + 46 L-alanine + 19 L-asparagine + 25 L-arginine + 24 L-threonine + 4 L-cysteine + 2 L-tryptophan + 14 L-methionine + 45 L-leucine + 32 L-valine + 28 L-isoleucine + 34 L-lysine + 22 L-proline + 12 L-histidine + 18 L-phenylalanine + 22 L-tyrosine  (cytoplasm)

8532. r_KLMA_50065_SP_degradation
   27 ATP + 27 H2O + KLMA 50065 sp => 27 H+ + 27 ADP + 27 phosphate + L-glycine + L-serine + 2 L-glutamate + L-asparagine + 2 L-arginine + L-threonine + 2 L-tryptophan + L-methionine + 3 L-leucine + L-isoleucine + L-lysine + 4 L-phenylalanine + L-tyrosine  (cytoplasm)

8533. r_KLMA_50071_SP_degradation
   27 ATP + 27 H2O + KLMA 50071 sp => 27 H+ + 27 ADP + 27 phosphate + L-serine + L-glutamine + 4 L-alanine + L-threonine + L-cysteine + L-methionine + 5 L-leucine + 2 L-isoleucine + L-lysine + 2 L-phenylalanine + 2 L-tyrosine  (cytoplasm)

8534. r_KLMA_50095_subunit_degradation
   516 ATP + 516 H2O + KLMA 50095 subunit => 516 H+ + 516 ADP + 516 phosphate + 23 L-glycine + 34 L-serine + 31 L-glutamate + 10 L-glutamine + 25 L-aspartate + 10 L-alanine + 33 L-asparagine + 21 L-arginine + 17 L-threonine + 5 L-cysteine + 4 L-tryptophan + 5 L-methionine + 38 L-leucine + 25 L-valine + 25 L-isoleucine + 27 L-lysine + 16 L-proline + 9 L-histidine + 23 L-phenylalanine + 17 L-tyrosine  (cytoplasm)

8535. r_KLMA_50104_subunit_degradation
   1242 ATP + 1242 H2O + KLMA 50104 subunit => 1242 H+ + 1242 ADP + 1242 phosphate + 80 L-glycine + 59 L-serine + 80 L-glutamate + 25 L-glutamine + 74 L-aspartate + 58 L-alanine + 43 L-asparagine + 38 L-arginine + 48 L-threonine + 6 L-cysteine + 8 L-tryptophan + 13 L-methionine + 71 L-leucine + 76 L-valine + 54 L-isoleucine + 86 L-lysine + 32 L-proline + 20 L-histidine + 46 L-phenylalanine + 40 L-tyrosine  (cytoplasm)

8536. r_KLMA_50121_SP_degradation
   27 ATP + 27 H2O + KLMA 50121 sp => 27 H+ + 27 ADP + 27 phosphate + 3 L-serine + 5 L-glutamate + L-glutamine + L-aspartate + 2 L-alanine + L-asparagine + L-threonine + L-methionine + L-leucine + 2 L-valine + 2 L-lysine + L-tyrosine  (cytoplasm)

8537. r_KLMA_50177_SP_degradation
   27 ATP + 27 H2O + KLMA 50177 sp => 27 H+ + 27 ADP + 27 phosphate + 2 L-serine + L-glutamine + L-tryptophan + L-methionine + 4 L-leucine + L-valine + 2 L-isoleucine + 2 L-lysine + L-proline + L-histidine + 4 L-phenylalanine + L-tyrosine  (cytoplasm)

8538. r_KLMA_50192_SP_degradation
   27 ATP + 27 H2O + KLMA 50192 sp => 27 H+ + 27 ADP + 27 phosphate + 2 L-serine + L-glutamate + L-glutamine + 3 L-aspartate + L-alanine + L-arginine + 2 L-threonine + L-methionine + 3 L-leucine + 2 L-isoleucine + L-proline + L-phenylalanine + 2 L-tyrosine  (cytoplasm)

8539. r_KLMA_50231_subunit_degradation
   510 ATP + 510 H2O + KLMA 50231 subunit => 510 H+ + 510 ADP + 510 phosphate + 31 L-glycine + 27 L-serine + 22 L-glutamate + 20 L-glutamine + 20 L-aspartate + 33 L-alanine + 16 L-asparagine + 16 L-arginine + 25 L-threonine + 2 L-cysteine + 3 L-tryptophan + 10 L-methionine + 41 L-leucine + 27 L-valine + 20 L-isoleucine + 27 L-lysine + 17 L-proline + 9 L-histidine + 14 L-phenylalanine + 14 L-tyrosine  (cytoplasm)

8540. r_KLMA_50235_SP_degradation
   27 ATP + 27 H2O + KLMA 50235 sp => 27 H+ + 27 ADP + 27 phosphate + 2 L-serine + L-glutamate + L-glutamine + L-asparagine + L-arginine + L-threonine + 3 L-methionine + 4 L-leucine + L-valine + 2 L-isoleucine + L-lysine + L-proline + L-histidine + L-tyrosine  (cytoplasm)

8541. r_KLMA_50250_SP_degradation
   27 ATP + 27 H2O + KLMA 50250 sp => 27 H+ + 27 ADP + 27 phosphate + L-glycine + 2 L-alanine + L-asparagine + L-arginine + L-tryptophan + L-methionine + 3 L-leucine + L-valine + 2 L-isoleucine + L-lysine + 2 L-histidine + 3 L-phenylalanine + 2 L-tyrosine  (cytoplasm)

8542. r_KLMA_50260_subunit_degradation
   448 ATP + 448 H2O + KLMA 50260 subunit => 448 H+ + 448 ADP + 448 phosphate + 27 L-glycine + 14 L-serine + 24 L-glutamate + 12 L-glutamine + 18 L-aspartate + 35 L-alanine + 29 L-asparagine + 11 L-arginine + 16 L-threonine + 2 L-cysteine + 8 L-tryptophan + 9 L-methionine + 29 L-leucine + 17 L-valine + 11 L-isoleucine + 30 L-lysine + 14 L-proline + 8 L-histidine + 18 L-phenylalanine + 14 L-tyrosine  (cytoplasm)

8543. r_KLMA_50267_SP_degradation
   27 ATP + 27 H2O + KLMA 50267 sp => 27 H+ + 27 ADP + 27 phosphate + L-glycine + 3 L-serine + L-aspartate + L-alanine + L-asparagine + 2 L-arginine + L-threonine + L-tryptophan + L-methionine + L-leucine + 5 L-isoleucine + L-lysine + L-proline + L-phenylalanine  (cytoplasm)

8544. r_KLMA_50274_subunit_degradation
   841 ATP + 841 H2O + KLMA 50274 subunit => 841 H+ + 841 ADP + 841 phosphate + 43 L-glycine + 39 L-serine + 46 L-glutamate + 18 L-glutamine + 51 L-aspartate + 50 L-alanine + 39 L-asparagine + 30 L-arginine + 41 L-threonine + L-cysteine + 12 L-methionine + 51 L-leucine + 51 L-valine + 58 L-isoleucine + 55 L-lysine + 21 L-proline + 9 L-histidine + 20 L-phenylalanine + 13 L-tyrosine  (cytoplasm)

8545. r_KLMA_50284_SP_degradation
   27 ATP + 27 H2O + KLMA 50284 sp => 27 H+ + 27 ADP + 27 phosphate + 2 L-glycine + 3 L-serine + L-glutamate + 3 L-alanine + L-asparagine + 2 L-threonine + 2 L-methionine + L-leucine + 2 L-valine + 2 L-isoleucine + L-histidine + L-phenylalanine  (cytoplasm)

8546. r_KLMA_50290_SP_degradation
   27 ATP + 27 H2O + KLMA 50290 sp => 27 H+ + 27 ADP + 27 phosphate + L-glycine + 4 L-serine + L-glutamine + 2 L-aspartate + L-alanine + 2 L-asparagine + 3 L-arginine + 2 L-methionine + L-leucine + L-valine + L-lysine + 2 L-proline  (cytoplasm)

8547. r_KLMA_50295_subunit_degradation
   2139 ATP + 2139 H2O + KLMA 50295 subunit => 2139 H+ + 2139 ADP + 2139 phosphate + 77 L-glycine + 107 L-serine + 118 L-glutamate + 111 L-glutamine + 95 L-aspartate + 155 L-alanine + 98 L-asparagine + 88 L-arginine + 104 L-threonine + 8 L-cysteine + 11 L-tryptophan + 43 L-methionine + 154 L-leucine + 58 L-valine + 83 L-isoleucine + 113 L-lysine + 98 L-proline + 31 L-histidine + 50 L-phenylalanine + 45 L-tyrosine  (cytoplasm)

8548. r_KLMA_50297_subunit_degradation
   747 ATP + 747 H2O + KLMA 50297 subunit => 747 H+ + 747 ADP + 747 phosphate + 42 L-glycine + 49 L-serine + 33 L-glutamate + 16 L-glutamine + 33 L-aspartate + 45 L-alanine + 26 L-asparagine + 30 L-arginine + 29 L-threonine + 6 L-cysteine + L-tryptophan + 14 L-methionine + 50 L-leucine + 48 L-valine + 38 L-isoleucine + 31 L-lysine + 24 L-proline + 15 L-histidine + 25 L-phenylalanine + 21 L-tyrosine  (cytoplasm)

8549. r_KLMA_50301_subunit_degradation
   769 ATP + 769 H2O + KLMA 50301 subunit => 769 H+ + 769 ADP + 769 phosphate + 49 L-glycine + 47 L-serine + 36 L-glutamate + 18 L-glutamine + 36 L-aspartate + 41 L-alanine + 37 L-asparagine + 23 L-arginine + 36 L-threonine + 11 L-cysteine + 5 L-tryptophan + 12 L-methionine + 48 L-leucine + 42 L-valine + 36 L-isoleucine + 40 L-lysine + 23 L-proline + 16 L-histidine + 26 L-phenylalanine + 11 L-tyrosine  (cytoplasm)

8550. r_KLMA_50327_SP_degradation
   27 ATP + 27 H2O + KLMA 50327 sp => 27 H+ + 27 ADP + 27 phosphate + 3 L-glycine + 3 L-serine + 3 L-glutamate + L-aspartate + 2 L-alanine + L-threonine + L-methionine + 2 L-isoleucine + L-lysine + L-proline + L-histidine + 2 L-phenylalanine  (cytoplasm)

8551. r_KLMA_50333_subunit_degradation
   1339 ATP + 1339 H2O + KLMA 50333 subunit => 1339 H+ + 1339 ADP + 1339 phosphate + 75 L-glycine + 78 L-serine + 54 L-glutamate + 44 L-glutamine + 56 L-aspartate + 74 L-alanine + 45 L-asparagine + 43 L-arginine + 59 L-threonine + 16 L-cysteine + 6 L-tryptophan + 22 L-methionine + 115 L-leucine + 67 L-valine + 61 L-isoleucine + 57 L-lysine + 61 L-proline + 28 L-histidine + 34 L-phenylalanine + 36 L-tyrosine  (cytoplasm)

8552. r_KLMA_50362_SP_degradation
   27 ATP + 27 H2O + KLMA 50362 sp => 27 H+ + 27 ADP + 27 phosphate + 3 L-glycine + 2 L-arginine + 2 L-methionine + L-leucine + 5 L-valine + 6 L-isoleucine + 2 L-tyrosine  (cytoplasm)

8553. r_KLMA_50368_SP_degradation
   27 ATP + 27 H2O + KLMA 50368 sp => 27 H+ + 27 ADP + 27 phosphate + 2 L-glycine + 2 L-alanine + 4 L-arginine + 2 L-threonine + L-methionine + 6 L-leucine + 2 L-valine + L-lysine + L-phenylalanine  (cytoplasm)

8554. r_KLMA_50381_SP_degradation
   27 ATP + 27 H2O + KLMA 50381 sp => 27 H+ + 27 ADP + 27 phosphate + 4 L-glycine + 4 L-serine + L-glutamate + L-glutamine + L-aspartate + L-alanine + 2 L-threonine + L-methionine + 2 L-valine + 3 L-isoleucine + L-tyrosine  (cytoplasm)

8555. r_KLMA_50390_SP_degradation
   28 ATP + 28 H2O + KLMA 50390 sp => 28 H+ + 28 ADP + 28 phosphate + L-glycine + 3 L-alanine + 2 L-asparagine + L-arginine + L-threonine + 2 L-methionine + 3 L-leucine + 3 L-valine + L-isoleucine + 5 L-phenylalanine  (cytoplasm)

8556. r_KLMA_50412_SP_degradation
   27 ATP + 27 H2O + KLMA 50412 sp => 27 H+ + 27 ADP + 27 phosphate + 3 L-serine + L-glutamate + L-alanine + L-methionine + 4 L-leucine + 3 L-valine + 3 L-lysine + L-proline + L-histidine + 3 L-phenylalanine  (cytoplasm)

8557. r_KLMA_50434_SP_degradation
   27 ATP + 27 H2O + KLMA 50434 sp => 27 H+ + 27 ADP + 27 phosphate + L-glycine + 3 L-serine + 2 L-glutamate + L-aspartate + 3 L-alanine + L-asparagine + L-tryptophan + L-methionine + L-leucine + 2 L-valine + 4 L-lysine + L-tyrosine  (cytoplasm)

8558. r_KLMA_50447_SP_degradation
   27 ATP + 27 H2O + KLMA 50447 sp => 27 H+ + 27 ADP + 27 phosphate + L-serine + L-aspartate + 2 L-alanine + L-arginine + 2 L-threonine + 3 L-methionine + L-leucine + 4 L-valine + L-isoleucine + L-lysine + 2 L-proline + 2 L-phenylalanine  (cytoplasm)

8559. r_KLMA_50469_subunit_degradation
   223 ATP + 223 H2O + KLMA 50469 subunit => 223 H+ + 223 ADP + 223 phosphate + 10 L-glycine + 13 L-serine + 18 L-glutamate + 6 L-glutamine + 9 L-aspartate + 7 L-alanine + 5 L-asparagine + 7 L-arginine + 11 L-threonine + L-tryptophan + 6 L-methionine + 22 L-leucine + 13 L-valine + 6 L-isoleucine + 27 L-lysine + L-proline + 3 L-histidine + 3 L-phenylalanine + 5 L-tyrosine  (cytoplasm)

8560. r_KLMA_50482_SP_degradation
   27 ATP + 27 H2O + KLMA 50482 sp => 27 H+ + 27 ADP + 27 phosphate + 2 L-serine + L-aspartate + L-alanine + 2 L-asparagine + L-arginine + L-methionine + 6 L-leucine + 3 L-valine + 2 L-isoleucine + 2 L-phenylalanine  (cytoplasm)

8561. r_KLMA_50493_subunit_degradation
   591 ATP + 591 H2O + KLMA 50493 subunit => 591 H+ + 591 ADP + 591 phosphate + 34 L-glycine + 35 L-serine + 32 L-glutamate + 8 L-glutamine + 18 L-aspartate + 65 L-alanine + 14 L-asparagine + 23 L-arginine + 27 L-threonine + L-cysteine + 14 L-methionine + 38 L-leucine + 34 L-valine + 25 L-isoleucine + 34 L-lysine + 31 L-proline + 3 L-histidine + 13 L-phenylalanine + 7 L-tyrosine  (cytoplasm)

8562. r_KLMA_50506_SP_degradation
   27 ATP + 27 H2O + KLMA 50506 sp => 27 H+ + 27 ADP + 27 phosphate + L-glycine + L-serine + L-glutamine + L-aspartate + 3 L-alanine + L-threonine + L-cysteine + L-tryptophan + L-methionine + L-leucine + 5 L-valine + L-lysine + L-histidine + L-phenylalanine + L-tyrosine  (cytoplasm)

8563. r_KLMA_50513_subunit_degradation
   605 ATP + 605 H2O + KLMA 50513 subunit => 605 H+ + 605 ADP + 605 phosphate + 27 L-glycine + 30 L-serine + 26 L-glutamate + 14 L-glutamine + 23 L-aspartate + 31 L-alanine + 30 L-asparagine + 19 L-arginine + 23 L-threonine + 4 L-cysteine + 3 L-tryptophan + 11 L-methionine + 55 L-leucine + 35 L-valine + 32 L-isoleucine + 37 L-lysine + 26 L-proline + 11 L-histidine + 11 L-phenylalanine + 19 L-tyrosine  (cytoplasm)

8564. r_KLMA_50573_SP_degradation
   27 ATP + 27 H2O + KLMA 50573 sp => 27 H+ + 27 ADP + 27 phosphate + 2 L-glycine + 2 L-serine + L-glutamine + L-aspartate + L-asparagine + 3 L-cysteine + L-methionine + L-leucine + L-valine + 4 L-isoleucine + L-proline + L-histidine + 2 L-tyrosine  (cytoplasm)

8565. r_KLMA_50581_subunit_degradation
   503 ATP + 503 H2O + KLMA 50581 subunit => 503 H+ + 503 ADP + 503 phosphate + 18 L-glycine + 26 L-serine + 26 L-glutamate + 22 L-glutamine + 18 L-aspartate + 17 L-alanine + 19 L-asparagine + 17 L-arginine + 22 L-threonine + 9 L-cysteine + L-tryptophan + 8 L-methionine + 27 L-leucine + 29 L-valine + 38 L-isoleucine + 38 L-lysine + 15 L-proline + 10 L-histidine + 18 L-phenylalanine + 10 L-tyrosine  (cytoplasm)

8566. r_KLMA_50597_SP_degradation
   27 ATP + 27 H2O + KLMA 50597 sp => 27 H+ + 27 ADP + 27 phosphate + L-glycine + 2 L-serine + L-glutamine + L-aspartate + 2 L-alanine + L-asparagine + L-threonine + 2 L-methionine + 4 L-leucine + 4 L-valine + L-isoleucine + L-phenylalanine  (cytoplasm)

8567. r_KLMA_50609_SP_degradation
   27 ATP + 27 H2O + KLMA 50609 sp => 27 H+ + 27 ADP + 27 phosphate + L-glycine + L-glutamate + L-aspartate + L-alanine + L-arginine + L-cysteine + L-methionine + 6 L-leucine + 2 L-valine + 2 L-lysine + L-proline + 2 L-phenylalanine + L-tyrosine  (cytoplasm)

8568. r_KLMA_50637_SP_degradation
   27 ATP + 27 H2O + KLMA 50637 sp => 27 H+ + 27 ADP + 27 phosphate + 2 L-glycine + 7 L-serine + L-glutamine + L-aspartate + 3 L-alanine + L-methionine + 2 L-leucine + L-valine + 2 L-lysine + L-histidine  (cytoplasm)

8569. r_KLMA_60009_SP_degradation
   29 ATP + 29 H2O + KLMA 60009 sp => 29 H+ + 29 ADP + 29 phosphate + 2 L-serine + L-glutamine + 2 L-alanine + L-arginine + L-cysteine + L-methionine + 6 L-leucine + 3 L-valine + 2 L-isoleucine + 2 L-lysine + 2 L-proline  (cytoplasm)

8570. r_KLMA_60036_SP_degradation
   27 ATP + 27 H2O + KLMA 60036 sp => 27 H+ + 27 ADP + 27 phosphate + L-glutamate + L-glutamine + L-asparagine + 4 L-arginine + 3 L-threonine + L-methionine + 2 L-leucine + 2 L-valine + L-isoleucine + 3 L-lysine + L-phenylalanine + L-tyrosine  (cytoplasm)

8571. r_KLMA_60040_SP_degradation
   27 ATP + 27 H2O + KLMA 60040 sp => 27 H+ + 27 ADP + 27 phosphate + 2 L-glycine + L-serine + L-glutamate + 2 L-asparagine + L-threonine + 2 L-cysteine + L-tryptophan + L-methionine + 3 L-leucine + 3 L-valine + L-isoleucine + L-lysine + L-proline + L-phenylalanine  (cytoplasm)

8572. r_KLMA_60041_SP_degradation
   27 ATP + 27 H2O + KLMA 60041 sp => 27 H+ + 27 ADP + 27 phosphate + L-glycine + 3 L-serine + 4 L-glutamate + 2 L-glutamine + 3 L-alanine + L-methionine + L-leucine + 2 L-valine + L-isoleucine + 3 L-proline  (cytoplasm)

8573. r_KLMA_60055_SP_degradation
   27 ATP + 27 H2O + KLMA 60055 sp => 27 H+ + 27 ADP + 27 phosphate + 2 L-serine + 5 L-glutamate + L-glutamine + 2 L-aspartate + L-alanine + L-asparagine + 2 L-cysteine + L-methionine + L-valine + L-isoleucine + 2 L-lysine + 2 L-histidine  (cytoplasm)

8574. r_KLMA_60070_SP_degradation
   27 ATP + 27 H2O + KLMA 60070 sp => 27 H+ + 27 ADP + 27 phosphate + 2 L-serine + 2 L-glutamate + 2 L-aspartate + 2 L-arginine + L-cysteine + 3 L-tryptophan + L-methionine + 2 L-leucine + L-proline + 2 L-histidine + 3 L-phenylalanine  (cytoplasm)

8575. r_KLMA_60073_subunit_degradation
   785 ATP + 785 H2O + KLMA 60073 subunit => 785 H+ + 785 ADP + 785 phosphate + 44 L-glycine + 50 L-serine + 34 L-glutamate + 17 L-glutamine + 24 L-aspartate + 53 L-alanine + 21 L-asparagine + 21 L-arginine + 27 L-threonine + 9 L-cysteine + 15 L-tryptophan + 19 L-methionine + 64 L-leucine + 42 L-valine + 38 L-isoleucine + 32 L-lysine + 24 L-proline + 12 L-histidine + 38 L-phenylalanine + 21 L-tyrosine  (cytoplasm)

8576. r_KLMA_60086_subunit_degradation
   443 ATP + 443 H2O + KLMA 60086 subunit => 443 H+ + 443 ADP + 443 phosphate + 16 L-glycine + 33 L-serine + 21 L-glutamate + 14 L-glutamine + 19 L-aspartate + 16 L-alanine + 16 L-asparagine + 16 L-arginine + 11 L-threonine + L-tryptophan + 5 L-methionine + 38 L-leucine + 18 L-valine + 16 L-isoleucine + 27 L-lysine + 18 L-proline + 14 L-histidine + 25 L-phenylalanine + 18 L-tyrosine  (cytoplasm)

8577. r_KLMA_60090_subunit_degradation
   564 ATP + 564 H2O + KLMA 60090 subunit => 564 H+ + 564 ADP + 564 phosphate + 20 L-glycine + 41 L-serine + 37 L-glutamate + 19 L-glutamine + 45 L-aspartate + 21 L-alanine + 14 L-asparagine + 29 L-arginine + 25 L-threonine + 4 L-cysteine + 3 L-tryptophan + 7 L-methionine + 35 L-leucine + 20 L-valine + 13 L-isoleucine + 44 L-lysine + 21 L-proline + 9 L-histidine + 18 L-phenylalanine + 10 L-tyrosine  (cytoplasm)

8578. r_KLMA_60091_subunit_degradation
   245 ATP + 245 H2O + KLMA 60091 subunit => 245 H+ + 245 ADP + 245 phosphate + 11 L-glycine + 11 L-serine + 10 L-glutamate + 8 L-glutamine + 12 L-aspartate + 11 L-alanine + 9 L-asparagine + 7 L-arginine + 5 L-threonine + 5 L-cysteine + 4 L-tryptophan + 8 L-methionine + 14 L-leucine + 23 L-valine + 7 L-isoleucine + 15 L-lysine + 10 L-proline + 6 L-histidine + 8 L-phenylalanine + 6 L-tyrosine  (cytoplasm)

8579. r_KLMA_60113_SP_degradation
   27 ATP + 27 H2O + KLMA 60113 sp => 27 H+ + 27 ADP + 27 phosphate + 2 L-glycine + L-serine + L-alanine + 2 L-asparagine + L-threonine + L-methionine + 4 L-valine + 3 L-lysine + L-proline + L-histidine + 3 L-phenylalanine + L-tyrosine  (cytoplasm)

8580. r_KLMA_60114_subunit_degradation
   547 ATP + 547 H2O + KLMA 60114 subunit => 547 H+ + 547 ADP + 547 phosphate + 24 L-glycine + 30 L-serine + 27 L-glutamate + 12 L-glutamine + 25 L-aspartate + 35 L-alanine + 22 L-asparagine + 23 L-arginine + 16 L-threonine + 4 L-cysteine + L-tryptophan + 9 L-methionine + 51 L-leucine + 29 L-valine + 22 L-isoleucine + 28 L-lysine + 27 L-proline + 11 L-histidine + 14 L-phenylalanine + 12 L-tyrosine  (cytoplasm)

8581. r_KLMA_60167_subunit_degradation
   439 ATP + 439 H2O + KLMA 60167 subunit => 439 H+ + 439 ADP + 439 phosphate + 31 L-glycine + 22 L-serine + 21 L-glutamate + 11 L-glutamine + 16 L-aspartate + 28 L-alanine + 16 L-asparagine + 13 L-arginine + 25 L-threonine + L-cysteine + 5 L-methionine + 33 L-leucine + 32 L-valine + 20 L-isoleucine + 24 L-lysine + 17 L-proline + 7 L-histidine + 13 L-phenylalanine + 4 L-tyrosine  (cytoplasm)

8582. r_KLMA_60180_SP_degradation
   27 ATP + 27 H2O + KLMA 60180 sp => 27 H+ + 27 ADP + 27 phosphate + 2 L-glycine + 2 L-serine + L-aspartate + 2 L-alanine + L-asparagine + 2 L-arginine + 3 L-threonine + L-methionine + 2 L-leucine + 3 L-valine + 2 L-lysine  (cytoplasm)

8583. r_KLMA_60187_SP_degradation
   27 ATP + 27 H2O + KLMA 60187 sp => 27 H+ + 27 ADP + 27 phosphate + 5 L-serine + L-glutamine + 5 L-alanine + L-tryptophan + L-methionine + 3 L-leucine + 4 L-valine + L-phenylalanine  (cytoplasm)

8584. r_KLMA_60198_SP_degradation
   27 ATP + 27 H2O + KLMA 60198 sp => 27 H+ + 27 ADP + 27 phosphate + 3 L-glutamate + 2 L-glutamine + L-aspartate + 3 L-alanine + L-asparagine + L-methionine + 2 L-leucine + 2 L-valine + 3 L-lysine + L-proline + 2 L-phenylalanine  (cytoplasm)

8585. r_KLMA_60226_subunit_degradation
   791 ATP + 791 H2O + KLMA 60226 subunit => 791 H+ + 791 ADP + 791 phosphate + 38 L-glycine + 50 L-serine + 44 L-glutamate + 25 L-glutamine + 36 L-aspartate + 54 L-alanine + 28 L-asparagine + 33 L-arginine + 31 L-threonine + 8 L-cysteine + 7 L-tryptophan + 10 L-methionine + 44 L-leucine + 54 L-valine + 34 L-isoleucine + 34 L-lysine + 28 L-proline + 11 L-histidine + 23 L-phenylalanine + 18 L-tyrosine  (cytoplasm)

8586. r_KLMA_60243_subunit_degradation
   721 ATP + 721 H2O + KLMA 60243 subunit => 721 H+ + 721 ADP + 721 phosphate + 29 L-glycine + 19 L-serine + 40 L-glutamate + 20 L-glutamine + 31 L-aspartate + 43 L-alanine + 29 L-asparagine + 24 L-arginine + 42 L-threonine + 5 L-cysteine + 9 L-tryptophan + 15 L-methionine + 54 L-leucine + 36 L-valine + 39 L-isoleucine + 38 L-lysine + 30 L-proline + 15 L-histidine + 22 L-phenylalanine + 16 L-tyrosine  (cytoplasm)

8587. r_KLMA_60252_subunit_degradation
   1283 ATP + 1283 H2O + KLMA 60252 subunit => 1283 H+ + 1283 ADP + 1283 phosphate + 46 L-glycine + 71 L-serine + 87 L-glutamate + 38 L-glutamine + 46 L-aspartate + 62 L-alanine + 47 L-asparagine + 69 L-arginine + 66 L-threonine + 7 L-cysteine + 4 L-tryptophan + 10 L-methionine + 76 L-leucine + 52 L-valine + 51 L-isoleucine + 91 L-lysine + 54 L-proline + 24 L-histidine + 38 L-phenylalanine + 49 L-tyrosine  (cytoplasm)

8588. r_KLMA_60256_SP_degradation
   27 ATP + 27 H2O + KLMA 60256 sp => 27 H+ + 27 ADP + 27 phosphate + L-glycine + 6 L-serine + 2 L-glutamate + 2 L-aspartate + L-alanine + L-threonine + L-methionine + L-leucine + L-valine + 2 L-isoleucine + 2 L-proline + L-tyrosine  (cytoplasm)

8589. r_KLMA_60263_SP_degradation
   27 ATP + 27 H2O + KLMA 60263 sp => 27 H+ + 27 ADP + 27 phosphate + L-glycine + L-serine + 3 L-glutamate + L-glutamine + L-asparagine + L-methionine + 2 L-leucine + 2 L-valine + L-isoleucine + 3 L-lysine + L-proline + L-histidine + L-phenylalanine + 2 L-tyrosine  (cytoplasm)

8590. r_KLMA_60271_subunit_degradation
   494 ATP + 494 H2O + KLMA 60271 subunit => 494 H+ + 494 ADP + 494 phosphate + 27 L-glycine + 36 L-serine + 22 L-glutamate + 12 L-glutamine + 21 L-aspartate + 23 L-alanine + 24 L-asparagine + 14 L-arginine + 23 L-threonine + 3 L-cysteine + 6 L-tryptophan + 7 L-methionine + 32 L-leucine + 32 L-valine + 24 L-isoleucine + 34 L-lysine + 17 L-proline + 3 L-histidine + 10 L-phenylalanine + 11 L-tyrosine  (cytoplasm)

8591. r_KLMA_60284_subunit_degradation
   1384 ATP + 1384 H2O + KLMA 60284 subunit => 1384 H+ + 1384 ADP + 1384 phosphate + 52 L-glycine + 66 L-serine + 93 L-glutamate + 58 L-glutamine + 80 L-aspartate + 47 L-alanine + 50 L-asparagine + 59 L-arginine + 53 L-threonine + 6 L-cysteine + 16 L-tryptophan + 17 L-methionine + 109 L-leucine + 54 L-valine + 65 L-isoleucine + 108 L-lysine + 31 L-proline + 18 L-histidine + 40 L-phenylalanine + 44 L-tyrosine  (cytoplasm)

8592. r_KLMA_60323_SP_degradation
   27 ATP + 27 H2O + KLMA 60323 sp => 27 H+ + 27 ADP + 27 phosphate + 2 L-serine + L-glutamate + 2 L-aspartate + 3 L-alanine + 3 L-threonine + L-methionine + L-leucine + 3 L-valine + L-isoleucine + L-proline + L-histidine + 2 L-tyrosine  (cytoplasm)

8593. r_KLMA_60335_subunit_degradation
   834 ATP + 834 H2O + KLMA 60335 subunit => 834 H+ + 834 ADP + 834 phosphate + 42 L-glycine + 39 L-serine + 40 L-glutamate + 21 L-glutamine + 43 L-aspartate + 45 L-alanine + 29 L-asparagine + 34 L-arginine + 33 L-threonine + 9 L-cysteine + 4 L-tryptophan + 16 L-methionine + 63 L-leucine + 50 L-valine + 36 L-isoleucine + 42 L-lysine + 39 L-proline + 14 L-histidine + 26 L-phenylalanine + 18 L-tyrosine  (cytoplasm)

8594. r_KLMA_60357_subunit_degradation
   534 ATP + 534 H2O + KLMA 60357 subunit => 534 H+ + 534 ADP + 534 phosphate + 24 L-glycine + 40 L-serine + 17 L-glutamate + 12 L-glutamine + 21 L-aspartate + 16 L-alanine + 20 L-asparagine + 20 L-arginine + 31 L-threonine + 5 L-cysteine + 4 L-tryptophan + 7 L-methionine + 44 L-leucine + 27 L-valine + 29 L-isoleucine + 26 L-lysine + 26 L-proline + 15 L-histidine + 20 L-phenylalanine + 8 L-tyrosine  (cytoplasm)

8595. r_KLMA_60361_SP_degradation
   27 ATP + 27 H2O + KLMA 60361 sp => 27 H+ + 27 ADP + 27 phosphate + 3 L-serine + L-glutamate + 2 L-glutamine + 3 L-aspartate + 2 L-arginine + L-threonine + L-methionine + 4 L-leucine + 2 L-valine + 2 L-phenylalanine  (cytoplasm)

8596. r_KLMA_60370_SP_degradation
   27 ATP + 27 H2O + KLMA 60370 sp => 27 H+ + 27 ADP + 27 phosphate + 3 L-serine + L-glutamate + 3 L-glutamine + 3 L-alanine + L-asparagine + L-arginine + L-threonine + L-methionine + L-leucine + 2 L-isoleucine + 2 L-lysine + L-proline + L-tyrosine  (cytoplasm)

8597. r_KLMA_60393_subunit_degradation
   1289 ATP + 1289 H2O + KLMA 60393 subunit => 1289 H+ + 1289 ADP + 1289 phosphate + 43 L-glycine + 78 L-serine + 68 L-glutamate + 40 L-glutamine + 58 L-aspartate + 43 L-alanine + 50 L-asparagine + 41 L-arginine + 63 L-threonine + 12 L-cysteine + 19 L-tryptophan + 14 L-methionine + 117 L-leucine + 46 L-valine + 65 L-isoleucine + 74 L-lysine + 46 L-proline + 36 L-histidine + 42 L-phenylalanine + 38 L-tyrosine  (cytoplasm)

8598. r_KLMA_60401_subunit_degradation
   664 ATP + 664 H2O + KLMA 60401 subunit => 664 H+ + 664 ADP + 664 phosphate + 31 L-glycine + 32 L-serine + 25 L-glutamate + 30 L-glutamine + 31 L-aspartate + 39 L-alanine + 34 L-asparagine + 26 L-arginine + 25 L-threonine + 5 L-cysteine + 8 L-tryptophan + 11 L-methionine + 32 L-leucine + 31 L-valine + 23 L-isoleucine + 30 L-lysine + 36 L-proline + 18 L-histidine + 27 L-phenylalanine + 18 L-tyrosine  (cytoplasm)

8599. r_KLMA_60414_SP_degradation
   27 ATP + 27 H2O + KLMA 60414 sp => 27 H+ + 27 ADP + 27 phosphate + 5 L-serine + L-glutamate + 2 L-aspartate + L-alanine + L-asparagine + L-threonine + L-methionine + 2 L-leucine + 3 L-valine + 2 L-isoleucine + 2 L-lysine  (cytoplasm)

8600. r_KLMA_60417_SP_degradation
   27 ATP + 27 H2O + KLMA 60417 sp => 27 H+ + 27 ADP + 27 phosphate + 4 L-serine + 2 L-glutamate + L-glutamine + 4 L-alanine + L-asparagine + 2 L-threonine + L-methionine + 4 L-valine + L-isoleucine + L-lysine  (cytoplasm)

8601. r_KLMA_60426_SP_degradation
   27 ATP + 27 H2O + KLMA 60426 sp => 27 H+ + 27 ADP + 27 phosphate + 2 L-serine + 4 L-glutamine + L-alanine + L-arginine + L-threonine + L-methionine + 3 L-leucine + L-valine + 2 L-isoleucine + 2 L-lysine + L-proline + L-histidine + L-phenylalanine  (cytoplasm)

8602. r_KLMA_60455_SP_degradation
   27 ATP + 27 H2O + KLMA 60455 sp => 27 H+ + 27 ADP + 27 phosphate + 5 L-serine + L-glutamine + 3 L-aspartate + 2 L-asparagine + 2 L-arginine + L-threonine + L-methionine + 2 L-valine + L-isoleucine + 2 L-lysine + L-histidine  (cytoplasm)

8603. r_KLMA_60457_SP_degradation
   27 ATP + 27 H2O + KLMA 60457 sp => 27 H+ + 27 ADP + 27 phosphate + L-glycine + L-serine + 3 L-alanine + L-asparagine + 2 L-methionine + 6 L-leucine + L-valine + 2 L-lysine + 2 L-phenylalanine + 2 L-tyrosine  (cytoplasm)

8604. r_KLMA_60462_subunit_degradation
   439 ATP + 439 H2O + KLMA 60462 subunit => 439 H+ + 439 ADP + 439 phosphate + 24 L-glycine + 17 L-serine + 28 L-glutamate + 10 L-glutamine + 19 L-aspartate + 22 L-alanine + 26 L-asparagine + 13 L-arginine + 10 L-threonine + 6 L-cysteine + 3 L-tryptophan + 9 L-methionine + 30 L-leucine + 13 L-valine + 18 L-isoleucine + 29 L-lysine + 16 L-proline + 11 L-histidine + 20 L-phenylalanine + 15 L-tyrosine  (cytoplasm)

8605. r_KLMA_60482_subunit_degradation
   712 ATP + 712 H2O + KLMA 60482 subunit => 712 H+ + 712 ADP + 712 phosphate + 42 L-glycine + 42 L-serine + 44 L-glutamate + 22 L-glutamine + 28 L-aspartate + 35 L-alanine + 23 L-asparagine + 21 L-arginine + 23 L-threonine + 5 L-cysteine + 3 L-tryptophan + 9 L-methionine + 63 L-leucine + 45 L-valine + 25 L-isoleucine + 39 L-lysine + 22 L-proline + 14 L-histidine + 22 L-phenylalanine + 22 L-tyrosine  (cytoplasm)

8606. r_KLMA_60493_subunit_degradation
   574 ATP + 574 H2O + KLMA 60493 subunit => 574 H+ + 574 ADP + 574 phosphate + 27 L-glycine + 26 L-serine + 28 L-glutamate + 12 L-glutamine + 34 L-aspartate + 40 L-alanine + 27 L-asparagine + 20 L-arginine + 23 L-threonine + 8 L-cysteine + L-tryptophan + 7 L-methionine + 30 L-leucine + 35 L-valine + 38 L-isoleucine + 31 L-lysine + 14 L-proline + 12 L-histidine + 17 L-phenylalanine + 13 L-tyrosine  (cytoplasm)

8607. r_KLMA_60515_SP_degradation
   27 ATP + 27 H2O + KLMA 60515 sp => 27 H+ + 27 ADP + 27 phosphate + L-serine + 2 L-arginine + L-threonine + 3 L-methionine + 2 L-leucine + L-valine + 3 L-isoleucine + L-lysine + 2 L-proline + 2 L-histidine + L-phenylalanine + 2 L-tyrosine  (cytoplasm)

8608. r_KLMA_60520_SP_degradation
   27 ATP + 27 H2O + KLMA 60520 sp => 27 H+ + 27 ADP + 27 phosphate + 3 L-alanine + L-asparagine + 2 L-arginine + L-cysteine + 2 L-tryptophan + L-methionine + 4 L-leucine + 2 L-valine + L-isoleucine + L-proline + L-phenylalanine + 2 L-tyrosine  (cytoplasm)

8609. r_KLMA_60527_subunit_degradation
   678 ATP + 678 H2O + KLMA 60527 subunit => 678 H+ + 678 ADP + 678 phosphate + 26 L-glycine + 33 L-serine + 38 L-glutamate + 29 L-glutamine + 28 L-aspartate + 19 L-alanine + 30 L-asparagine + 22 L-arginine + 32 L-threonine + 11 L-cysteine + 5 L-tryptophan + 13 L-methionine + 58 L-leucine + 20 L-valine + 43 L-isoleucine + 40 L-lysine + 23 L-proline + 13 L-histidine + 23 L-phenylalanine + 17 L-tyrosine  (cytoplasm)

8610. r_KLMA_60529_subunit_degradation
   607 ATP + 607 H2O + KLMA 60529 subunit => 607 H+ + 607 ADP + 607 phosphate + 31 L-glycine + 34 L-serine + 31 L-glutamate + 12 L-glutamine + 23 L-aspartate + 69 L-alanine + 18 L-asparagine + 14 L-arginine + 27 L-threonine + 3 L-cysteine + 2 L-tryptophan + 10 L-methionine + 35 L-leucine + 30 L-valine + 32 L-isoleucine + 38 L-lysine + 33 L-proline + 4 L-histidine + 14 L-phenylalanine + 8 L-tyrosine  (cytoplasm)

8611. r_KLMA_60541_subunit_degradation
   1326 ATP + 1326 H2O + KLMA 60541 subunit => 1326 H+ + 1326 ADP + 1326 phosphate + 71 L-glycine + 72 L-serine + 75 L-glutamate + 48 L-glutamine + 50 L-aspartate + 73 L-alanine + 38 L-asparagine + 54 L-arginine + 61 L-threonine + 7 L-cysteine + 17 L-tryptophan + 15 L-methionine + 94 L-leucine + 60 L-valine + 52 L-isoleucine + 60 L-lysine + 51 L-proline + 36 L-histidine + 51 L-phenylalanine + 36 L-tyrosine  (cytoplasm)

8612. r_KLMA_60553_SP_degradation
   26 ATP + 26 H2O + KLMA 60553 sp => 26 H+ + 26 ADP + 26 phosphate + L-glycine + 2 L-aspartate + L-alanine + 2 L-asparagine + L-threonine + L-methionine + 2 L-leucine + 2 L-valine + L-isoleucine + 4 L-lysine + 2 L-proline + L-phenylalanine  (cytoplasm)